Pyruvate metabolism in Bifidobacterium animalis lactis DSM 10140
Subsystem of AGORA2 Bifidobacterium animalis lactis DSM 10140, a genome-scale metabolic model of Bifidobacterium animalis lactis DSM 10140, version 2.01. It holds 11 reactions and 11 genes.

1. acetaldehyde dehydrogenase (acetylating), EC 1.2.1.10
   Acetaldehyde + CoA + NAD+ ⇌ Acetyl-CoA + H+ + NADH  (cytosol)
   Genes: 555970.12.peg.397

2. Acetyl-CoA:carbon-dioxide ligase (ADP-forming), EC 6.4.1.2
   Acetyl-CoA + Carboxybiotin-carboxyl-carrier protein → Holocarboxylase (biotin covalent bound to Lys residue of apoC) + Malonyl-CoA  (cytosol)
   Genes: 555970.12.peg.331 and 555970.12.peg.331

3. phosphotransacetylase, EC 2.3.1.8
   Acetyl-CoA + phosphate ⇌ Acetyl phosphate + CoA  (cytosol)
   Genes: 555970.12.peg.985

4. acetate kinase, EC 2.7.2.1
   Acetate + ATP ⇌ Acetyl phosphate + ADP  (cytosol)
   Genes: 555970.12.peg.986

5. 2-Oxogluterate synthase, EC 1.2.4.2, 1.8.1.4, 2.3.1.61
   CO2 + NADH + Succinyl-CoA → 2-Oxoglutarate + CoA + NAD+  (cytosol)
   Genes: 555970.12.peg.723

6. alcohol dehydrogenase (glycerol), EC 1.1.1.1
   D-Glyceraldehyde + H+ + NADH ⇌ Glycerol + NAD+  (cytosol)
   Genes: 555970.12.peg.126 or 555970.12.peg.397

7. L-Lactate dehydrogenase, irreversible
   2 Ferricytochrome c + L-lactate → 2 Ferrocytochrome C + 2 H+ + Pyruvate  (cytosol)
   Genes: 555970.12.peg.1231 or 555970.12.peg.337

8. pyruvate formate lyase, EC 2.3.1.54
   CoA + Pyruvate → Acetyl-CoA + Formate  (cytosol)
   Genes: 555970.12.peg.1095 or 555970.12.peg.1094

9. L-Lactate dehydrogenase (ubiquinone), EC 1.1.2.3
   L-lactate + Ubiquinone-8 → Pyruvate + Ubiquinol-8  (cytosol)
   Genes: 555970.12.peg.1231 or 555970.12.peg.337

10. L-Lactate dehydrogenase (menaquinone), EC 1.1.2.3
   L-lactate + Menaquinone 8 → Menaquinol 8 + Pyruvate  (cytosol)
   Genes: 555970.12.peg.1231 or 555970.12.peg.337

11. phosphoenolpyruvate carboxylase, reversible, EC 4.1.1.31
   H+ + Oxaloacetate + phosphate ⇌ CO2 + H2O + Phosphoenolpyruvate  (cytosol)
   Genes: 555970.12.peg.71

Genes: 555970.12.peg.397, 555970.12.peg.331, 555970.12.peg.986, 555970.12.peg.723, 555970.12.peg.126, 555970.12.peg.1231, 555970.12.peg.337, 555970.12.peg.1095, 555970.12.peg.1094, 555970.12.peg.71, 555970.12.peg.985